37326.9 (emmamglass/ProbioticsAndWomensHealth): Sphingolipid metabolism
Organism: Nocardia brasiliensis
6 reactions and 8 genes.
The model file names no subsystems; reactions are grouped by the subsystem or pathway that their identifiers have in BiGG, VMH, KEGG or MetaCyc, so a group may be only a fragment of its pathway.
Identifiers like bcr:BCAH187_A0805 are KEGG genes, often of other species, which seem to stand in for this genome's matching genes.

1. Sphingomyelin cholinephosphohydrolase, EC 3.1.4.12
   Sphingomyelin + H2O ⇌ Phosphocholine + H+ + Ceramide  (cytosol)
   Genes: bcr:BCAH187_A0805

2. N-Acylsphingosine amidohydrolase, EC 3.5.1.23
   Ceramide + H2O ⇌ Sphingoid + Fatty acid  (cytosol)
   Genes: nfr:ERS450000_03561 or nbr:O3I_003635

3. Sphinganine Nadp 3 Oxidoreductase, EC 1.1.1.102
   Sphinganine + NADP ⇌ 3-Dehydrosphinganine + NADPH + H+  (cytosol)
   Genes: nbr:O3I_036615

4. R06099, EC 3.2.1.23
   LacCer + H2O ⇌ alpha-D-Galactose + Glucocerebroside  (cytosol)
   Genes: lrs:PX52LOC_03356

5. Sulfatide sulfohydrolase, EC 3.1.6.1, 3.1.6.8
   Sulfatide + H2O ⇌ Sulfate + H+ + Cerebroside  (cytosol)
   Genes: phh:AFB00_17025 or vir:X953_15095

6. Acylneuraminyl hydrolase, EC 3.2.1.18
   Cerebroside + 5-acetamido-3,5-dideoxy-D-glycero-beta-D-galacto-non-2-ulopyranosonate ⇌ GM4 + H2O  (cytosol)
   Genes: grw:FTO74_06220